AGORA2 Yersinia enterocolitica FORC 002: Glycolysis/gluconeogenesis
Organism: Yersinia enterocolitica FORC 002
31 reactions and 35 genes.

1. 6-phospho-beta-glucosidase, EC 3.2.1.86
   H2O + Salicin 6-phosphate -> 2-(Hydroxymethyl)phenol + D-Glucose 6-phosphate  (cytosol)
   Genes: Yersinia_enterocolitica_FORC_002__.RAST.CDS.2852 or Yersinia_enterocolitica_FORC_002__.RAST.CDS.3076 or Yersinia_enterocolitica_FORC_002__.RAST.CDS.2118

2. alpha-D-Glucose 6-phosphate ketol-isomerase, EC 5.3.1.9
   D-Glucose 6-phosphate <-> beta-D-glucose 6-phosphate  (cytosol)
   Genes: Yersinia_enterocolitica_FORC_002__.RAST.CDS.4069

3. beta-D-Glucose 6-phosphate ketol-isomerase, EC 5.3.1.9
   beta-D-glucose 6-phosphate <-> D-Fructose 6-phosphate  (cytosol)
   Genes: Yersinia_enterocolitica_FORC_002__.RAST.CDS.4069

4. Phosphofructokinase, EC 2.7.1.11
   ATP + D-Fructose 6-phosphate -> ADP + D-Fructose 1,6-bisphosphate + H+  (cytosol)
   Genes: Yersinia_enterocolitica_FORC_002__.RAST.CDS.86

5. Fructose-Bisphosphate Aldolase, EC 4.1.2.13
   D-Fructose 1,6-bisphosphate <-> Dihydroxyacetone phosphate + Glyceraldehyde 3-phosphate  (cytosol)
   Genes: Yersinia_enterocolitica_FORC_002__.RAST.CDS.3634

6. Triose-Phosphate Isomerase, EC 5.3.1.1
   Dihydroxyacetone phosphate <-> Glyceraldehyde 3-phosphate  (cytosol)
   Genes: Yersinia_enterocolitica_FORC_002__.RAST.CDS.89

7. Glyceraldehyde-3-Phosphate Dehydrogenase, EC 1.2.1.12, 1.2.1.59
   Glyceraldehyde 3-phosphate + NAD+ + phosphate <-> 3-Phospho-D-glyceroyl phosphate + H+ + NADH  (cytosol)
   Genes: Yersinia_enterocolitica_FORC_002__.RAST.CDS.2347 or Yersinia_enterocolitica_FORC_002__.RAST.CDS.3018

8. Acylphosphatase, EC 3.6.1.7
   3-Phospho-D-glyceroyl phosphate + H2O -> 3-Phospho-D-glycerate + H+ + phosphate  (cytosol)
   Genes: Yersinia_enterocolitica_FORC_002__.RAST.CDS.2676

9. Phosphoglycerate Kinase, EC 2.7.2.3
   3-Phospho-D-glycerate + ATP <-> 3-Phospho-D-glyceroyl phosphate + ADP  (cytosol)
   Genes: Yersinia_enterocolitica_FORC_002__.RAST.CDS.3635

10. Phosphoglycerate Mutase, EC 5.4.2.1, 5.4.2.11, 5.4.2.12
   D-Glycerate 2-phosphate <-> 3-Phospho-D-glycerate  (cytosol)
   Genes: (Yersinia_enterocolitica_FORC_002__.RAST.CDS.642 or Yersinia_enterocolitica_FORC_002__.RAST.CDS.1283) or Yersinia_enterocolitica_FORC_002__.RAST.CDS.73

11. Fructose-Bisphosphatase, EC 3.1.3.11
   D-Fructose 1,6-bisphosphate + H2O -> D-Fructose 6-phosphate + phosphate  (cytosol)
   Genes: Yersinia_enterocolitica_FORC_002__.RAST.CDS.94 or Yersinia_enterocolitica_FORC_002__.RAST.CDS.450

12. Glucose-6-Phosphate Isomerase, EC 5.3.1.9
   D-Glucose 6-phosphate <-> D-Fructose 6-phosphate  (cytosol)
   Genes: Yersinia_enterocolitica_FORC_002__.RAST.CDS.4069

13. Phosphoglucomutase, EC 5.4.2.2, 5.4.2.5, 5.4.2.8
   D-Glucose 1-phosphate <-> D-Glucose 6-phosphate  (cytosol)
   Genes: Yersinia_enterocolitica_FORC_002__.RAST.CDS.1233

14. Salicin 6 phosphate glucohydrolase, EC 3.2.1.86
   H2O + Salicin 6-phosphate -> 2-(Hydroxymethyl)phenol + beta-D-glucose 6-phosphate  (cytosol)
   Genes: Yersinia_enterocolitica_FORC_002__.RAST.CDS.3055 or (Yersinia_enterocolitica_FORC_002__.RAST.CDS.2118 or Yersinia_enterocolitica_FORC_002__.RAST.CDS.2852 or Yersinia_enterocolitica_FORC_002__.RAST.CDS.3076)

15. Arbutin 6-phosphate glucohydrolase, EC 3.2.1.86
   Arbutin 6-phosphate + H2O -> D-Glucose 6-phosphate + Hydroquinone  (cytosol)
   Genes: Yersinia_enterocolitica_FORC_002__.RAST.CDS.2118 or Yersinia_enterocolitica_FORC_002__.RAST.CDS.3076 or Yersinia_enterocolitica_FORC_002__.RAST.CDS.2852

16. Arbutin 6-phosphate glucohydrolase, EC 3.2.1.86
   Arbutin 6-phosphate + H2O -> beta-D-glucose 6-phosphate + Hydroquinone  (cytosol)
   Genes: Yersinia_enterocolitica_FORC_002__.RAST.CDS.3055 or (Yersinia_enterocolitica_FORC_002__.RAST.CDS.2852 or Yersinia_enterocolitica_FORC_002__.RAST.CDS.3076 or Yersinia_enterocolitica_FORC_002__.RAST.CDS.2118)

17. Acetyl Coenzyme A Synthetase, EC 6.2.1.1
   Acetate + ATP + CoA -> Acetyl-CoA + AMP + Diphosphate  (cytosol)
   Genes: Yersinia_enterocolitica_FORC_002__.RAST.CDS.323

18. pyruvate dehydrogenase (dihydrolipoamide) reversible, EC 2.3.1.12
   S-Acetyldihydrolipoamide + CoA <-> Acetyl-CoA + dihydrolipoamide  (cytosol)
   Genes: Yersinia_enterocolitica_FORC_002__.RAST.CDS.744

19. pyruvate dehydrogenase (dihydrolipoamide dehydrogenase), EC 1.8.1.4
   dihydrolipoamide + NAD+ -> H+ + lipoamide + NADH  (cytosol)
   Genes: Yersinia_enterocolitica_FORC_002__.RAST.CDS.125 or Yersinia_enterocolitica_FORC_002__.RAST.CDS.745

20. alcohol dehydrogenase (ethanol), EC 1.1.1.1, 1.1.1.71
   Ethanol + NAD+ <-> Acetaldehyde + H+ + NADH  (cytosol)
   Genes: Yersinia_enterocolitica_FORC_002__.RAST.CDS.3881 or Yersinia_enterocolitica_FORC_002__.RAST.CDS.2321 or Yersinia_enterocolitica_FORC_002__.RAST.CDS.1565

21. Thiamin diphosphate carboxylase
   Acetaldehyde + Thiamine diphosphate <-> Hydroxy ethyl Thiamin diphosphate  (cytosol)
   Genes: Yersinia_enterocolitica_FORC_002__.RAST.CDS.3091

22. 6-phospho-beta-glucosidase, EC 3.2.1.86
   6-Phospho-beta-D-glucosyl-(1,4)-D-glucose + H2O -> D-Glucose 6-phosphate + D-glucose  (cytosol)
   Genes: Yersinia_enterocolitica_FORC_002__.RAST.CDS.2118 or Yersinia_enterocolitica_FORC_002__.RAST.CDS.2852 or Yersinia_enterocolitica_FORC_002__.RAST.CDS.3076

23. aldose 1-epimerase (glucose), reversible, EC 5.1.3.3
   beta D-glucose <-> D-glucose  (cytosol)
   Genes: Yersinia_enterocolitica_FORC_002__.RAST.CDS.1287

24. Hexokinase (D-Glucose:ATP), EC 2.7.1.1, 2.7.1.2
   ATP + D-glucose -> ADP + D-Glucose 6-phosphate + H+  (cytosol)
   Genes: Yersinia_enterocolitica_FORC_002__.RAST.CDS.3088

25. Enolase, EC 4.2.1.11
   D-Glycerate 2-phosphate <-> H2O + Phosphoenolpyruvate  (cytosol)
   Genes: Yersinia_enterocolitica_FORC_002__.RAST.CDS.798

26. Pyruvate Kinase, EC 2.7.1.40
   ADP + H+ + Phosphoenolpyruvate -> ATP + Pyruvate  (cytosol)
   Genes: Yersinia_enterocolitica_FORC_002__.RAST.CDS.2053 or Yersinia_enterocolitica_FORC_002__.RAST.CDS.2387

27. phosphoenolpyruvate synthase, EC 2.7.9.2
   ATP + H2O + Pyruvate -> AMP + 2 H+ + Phosphoenolpyruvate + phosphate  (cytosol)
   Genes: Yersinia_enterocolitica_FORC_002__.RAST.CDS.2041

28. fructose-1-phosphate kinase, EC 2.7.1.56
   ATP + D-Fructose 1-phosphate -> ADP + D-Fructose 1,6-bisphosphate + H+  (cytosol)
   Genes: Yersinia_enterocolitica_FORC_002__.RAST.CDS.2819 and unknown gene

29. glucose-1-phosphate adenylyltransferase, EC 2.7.7.27
   ATP + D-Glucose 1-phosphate + H+ -> ADP alpha-D-glucoside(2-) + Diphosphate  (cytosol)
   Genes: unknown gene and (Yersinia_enterocolitica_FORC_002__.RAST.CDS.4211 or Yersinia_enterocolitica_FORC_002__.RAST.CDS.1636)

30. ATPD-glucose 6-phosphotransferase, EC 2.7.1.1
   ATP + beta D-glucose -> ADP + beta-D-glucose 6-phosphate + H+  (cytosol)
   Genes: Yersinia_enterocolitica_FORC_002__.RAST.CDS.3088

31. Phosphofructokinase, EC 2.7.1.11
   ATP + D-Tagatose 6-phosphate -> ADP + H+ + D-Tagatose 1,6-biphosphate  (cytosol)
   Genes: (Yersinia_enterocolitica_FORC_002__.RAST.CDS.2819 and unknown gene) or Yersinia_enterocolitica_FORC_002__.RAST.CDS.86